Path2Models BMID000000142783: Phosphonate and phosphinate metabolism
Organism: Listeria monocytogenes SLCC2755
2 reactions and 2 genes.
The model assigns no subsystems; reactions are grouped by the KEGG pathway of their KEGG reaction, so a group may be only a fragment of its pathway. Arrows are two-way because the pipeline did not curate directions.

reaction | equation | compartment | EC | gene rule | PMID
Phosphonoacetate phosphonohydrolase | H2O + hydrogen phosphonatoacetate(2-) <-> H(+) + acetate + phosphate | intracellular | 3.11.1.2 | LMOSLCC2755_0367 | -
acetyl-CoA:demethylphosphinothricin N-acetyltransferase | H(+) + CoA + N-acetyl demethylphosphinothricin <-> acetyl-CoA(4-) + demethyl-phosphinothricin | intracellular | 2.3.1.- | LMOSLCC2755_1404 | -

Genes: LMOSLCC2755_0367, LMOSLCC2755_1404